AGORA2 Enterococcus faecium LCT EF90: Peptide metabolism
Organism: Enterococcus faecium LCT EF90
18 reactions and 3 genes.

1. Hydrolysis of L-alanyl-L-aspartate (ALAASP1c), EC 3.4.11.23
   L-alanyl-L-aspartate + Water <-> L-alanine + L-aspartate  (cytosol)
   Genes: W75_RS0111300 or W75_RS0111545 or W75_RS0113650

2. Hydrolysis of L-alanyl-L-glutamine (ALAGLN1c), EC 3.4.11.23
   L-alanyl-L-glutamine + Water <-> L-alanine + L-glutamine  (cytosol)
   Genes: W75_RS0111300 or W75_RS0111545 or W75_RS0113650

3. Hydrolysis of L-alanyl-L-glutamate (ALAGLU1c), EC 3.4.11.23
   L-alanyl-L-glutamate + Water <-> L-alanine + L-glutamate  (cytosol)
   Genes: W75_RS0111300 or W75_RS0111545 or W75_RS0113650

4. Hydrolysis of L-alanylglycine (ALAGLY1c), EC 3.4.11.23
   L-alanylglycine + Water <-> L-alanine + Glycine  (cytosol)
   Genes: W75_RS0111300 or W75_RS0111545 or W75_RS0113650

5. Hydrolysis of L-alanyl-L-histidine (ALAHIS1c), EC 3.4.11.23
   L-alanyl-L-histidine + Water <-> L-alanine + L-histidine  (cytosol)
   Genes: W75_RS0111300 or W75_RS0111545 or W75_RS0113650

6. Hydrolysis of L-alanyl-L-leucine (ALALEU1c), EC 3.4.11.23
   L-alanyl-L-leucine + Water <-> L-alanine + L-leucine  (cytosol)
   Genes: W75_RS0111300 or W75_RS0111545 or W75_RS0113650

7. Hydrolysis of L-alanyl-L-threonine (ALATHR1c), EC 3.4.11.23
   L-alanyl-L-threonine + Water <-> L-alanine + L-threonine  (cytosol)
   Genes: W75_RS0111300 or W75_RS0111545 or W75_RS0113650

8. Hydrolysis of L-methionyl-L-alanine (METALA1c), EC 3.4.11.23
   Water + L-methionyl-L-alanine <-> L-alanine + L-methionine  (cytosol)
   Genes: W75_RS0111300 or W75_RS0111545 or W75_RS0113650

9. Hydrolysis of Glycyl-L-methionine (GLYMET1c), EC 3.4.11.23
   Glycyl-L-methionine + Water <-> Glycine + L-methionine  (cytosol)
   Genes: W75_RS0111300 or W75_RS0111545 or W75_RS0113650

10. Hydrolysis of Glycyl-L-asparagine (GLYASN1c), EC 3.4.11.23
   Glycyl-L-asparagine + Water <-> L-asparagine + Glycine  (cytosol)
   Genes: W75_RS0111300 or W75_RS0111545 or W75_RS0113650

11. Hydrolysis of Glycyl-L-aspartate (GLYASP1c), EC 3.4.11.23
   Glycyl-L-aspartate + Water <-> L-aspartate + Glycine  (cytosol)
   Genes: W75_RS0111300 or W75_RS0111545 or W75_RS0113650

12. Hydrolysis of Glycyl-L-glutamine (GLYGLN1c), EC 3.4.11.23
   Glycyl-L-glutamine + Water <-> L-glutamine + Glycine  (cytosol)
   Genes: W75_RS0111300 or W75_RS0111545 or W75_RS0113650

13. Hydrolysis of Glycyl-L-glutamate (GLYGLU1c), EC 3.4.11.23
   Glycyl-L-glutamate + Water <-> L-glutamate + Glycine  (cytosol)
   Genes: W75_RS0111300 or W75_RS0111545 or W75_RS0113650

14. Hydrolysis of Glycylleucine (GLYLEUHYDROc), EC 3.4.11.2
   Glycylleucine + Water <-> Glycine + L-leucine  (cytosol)
   Genes: W75_RS0111300 or W75_RS0111545 or W75_RS0113650

15. Hydrolysis of Glycylphenylalanine (GLYPHEHYc), EC 3.4.11.2
   Glycylphenylalanine + Water <-> Glycine + L-phenylalanine  (cytosol)
   Genes: W75_RS0111300 or W75_RS0111545 or W75_RS0113650

16. Hydrolysis of Prolylglycine (GLYPROPRO1c), EC 3.4.13.18
   Glycylproline + Water <-> Glycine + L-proline  (cytosol)
   Genes: W75_RS0111300 or W75_RS0111545 or W75_RS0113650

17. Hydrolysis of Glycyl-L-tyrosine (GLYTYR1c), EC 3.4.11.23
   Glycyl-L-tyrosine + Water <-> Glycine + L-tyrosine  (cytosol)
   Genes: W75_RS0111300 or W75_RS0111545 or W75_RS0113650

18. Gly-Cys aminopeptidase (AMPTASEGC)
   Gly-Cys + Water -> L-cysteine + Glycine  (cytosol)
   Genes: W75_RS0111300 or W75_RS0111545 or W75_RS0113650

Genes: W75_RS0111300, W75_RS0111545, W75_RS0113650